Fatty acid biosynthesis in [Clostridium] nexile DSM 1787
Subsystem of . (ModelSEED/MicrobiomeNotebooks), a genome-scale metabolic model of [Clostridium] nexile DSM 1787. It holds 33 reactions and 12 genes.
The model file names no subsystems; reactions are grouped by the subsystem or pathway that their identifiers have in BiGG, VMH, KEGG or MetaCyc, so a group may be only a fragment of its pathway.

- (R)-3-Hydroxyoctanoyl-[acyl-carrier protein] ⇌ H2O + (2E)-Octenoyl-[acp] in the cytosol. (3R)-3-Hydroxybutanoyl-[acyl-carrier-protein] hydro-lyase (EC 2.3.1.85, 2.3.1.86, 4.2.1.58), encoded by IDEEIE_03970.
- NADH + H+ + (2E)-Octenoyl-[acp] → NAD + Octanoyl-ACP in the cytosol. Octanoyl-[acyl-carrier protein]:malonyl-CoA C-acyltransferase(decarboxylating, oxoacyl- and enoyl-reducing) (EC 1.3.1.9, 2.3.1.86), encoded by IDEEIE_03945.
- Octanoyl-ACP + Malonyl-acyl-carrierprotein- → CO2 + 3-oxodecanoyl-acp + ACP in the cytosol. Octanoyl-[acyl-carrier protein]:malonyl-[acyl-carrier-protein] C-acyltransferase (decarboxylating) (EC 2.3.1.179, 2.3.1.180, 2.3.1.41), encoded by IDEEIE_03935 or IDEEIE_03960.
- NADP + (R)-3-Hydroxydecanoyl-[acyl-carrier protein] ⇌ NADPH + H+ + 3-oxodecanoyl-acp in the cytosol. (3R)-3-Hydroxydecanoyl-[acyl-carrier-protein]:NADP+ oxidoreductase (EC 1.1.1.100, 2.3.1.85, 2.3.1.86), encoded by IDEEIE_03955 or IDEEIE_03955 or IDEEIE_05130.
- CoA + H+ + hexadecanoyl-acp ⇌ Palmitoyl-CoA + ACP in the cytosol. [Acyl-carrier-protein] acetyltransferase, encoded by IDEEIE_03950.
- H+ + Malonyl-CoA + ACP ⇌ CoA + Malonyl-acyl-carrierprotein- in the cytosol. Malonyl-CoA:[acyl-carrier-protein] S-malonyltransferase (EC 2.3.1.39, 2.3.1.85, 2.3.1.86), encoded by IDEEIE_03950 and (IDEEIE_03940 or IDEEIE_09645).
- Butyryl-ACP + Malonyl-acyl-carrierprotein- → CO2 + 3-Oxohexanoyl-[acp] + ACP in the cytosol. butyryl-[acyl-carrier protein]:malonyl-[acyl-carrier-protein] C-acyltransferase (decarboxylating) (EC 2.3.1.179, 2.3.1.180, 2.3.1.41), encoded by IDEEIE_03935 or IDEEIE_03960.
- NADP + D-3-Hydroxyhexanoyl-[acp] ⇌ NADPH + 3-Oxohexanoyl-[acp] in the cytosol. (3R)-3-Hydroxyhexanoyl-[acyl-carrier-protein]:NADP+ oxidoreductase (EC 1.1.1.100, 2.3.1.85, 2.3.1.86), encoded by IDEEIE_03955 or IDEEIE_03955 or IDEEIE_05130.
- Acetyl-CoA + ACP ⇌ CoA + Acetyl-ACP in the cytosol. acetyl-CoA:[acyl-carrier-protein] S-acetyltransferase (EC 2.3.1.179, 2.3.1.180, 2.3.1.38), encoded by IDEEIE_03940 or IDEEIE_09645.
- Malonyl-acyl-carrierprotein- + Acetyl-ACP → CO2 + Acetoacetyl-ACP + ACP in the cytosol. Acyl-[acyl-carrier-protein]:malonyl-[acyl-carrier-protein] C-acyltransferase (decarboxylating) (EC 2.3.1.179, 2.3.1.180, 2.3.1.41), encoded by IDEEIE_03935 or IDEEIE_03960.
- NADP + (R)-3-Hydroxybutanoyl-[acyl-carrier protein] ⇌ NADPH + Acetoacetyl-ACP in the cytosol. (3R)-3-Hydroxybutanoyl-[acyl-carrier protein]:NADP+ oxidoreductase (EC 1.1.1.100, 2.3.1.85, 2.3.1.86), encoded by IDEEIE_03955 or IDEEIE_03955 or IDEEIE_05130.
- H+ + Hexanoyl-ACP + Malonyl-acyl-carrierprotein- → CO2 + 3-oxooctanoyl-acp + ACP in the cytosol. hexanoyl-[acyl-carrier protein]:malonyl-[acyl-carrier-protein] C-acyltransferase (decarboxylating) (EC 2.3.1.179, 2.3.1.180, 2.3.1.41), encoded by IDEEIE_03935 or IDEEIE_03960.
- NADP + (R)-3-Hydroxyoctanoyl-[acyl-carrier protein] ⇌ NADPH + H+ + 3-oxooctanoyl-acp in the cytosol. (3R)-3-Hydroxyoctanoyl-[acyl-carrier-protein]:NADP+ oxidoreductase (EC 1.1.1.100, 2.3.1.85, 2.3.1.86), encoded by IDEEIE_03955 or IDEEIE_03955 or IDEEIE_05130.
- Acetyl-CoA + Malonyl-acyl-carrierprotein- → CoA + CO2 + Acetoacetyl-ACP in the cytosol. FabH (EC 2.3.1.180), encoded by IDEEIE_03935.
- Decanoyl-ACP + Malonyl-acyl-carrierprotein- → CO2 + 3-oxododecanoyl-acp + ACP in the cytosol. Decanoyl-[acyl-carrier protein]:malonyl-[acyl-carrier-protein] C-acyltransferase (decarboxylating) (EC 2.3.1.179, 2.3.1.180, 2.3.1.41), encoded by IDEEIE_03935 or IDEEIE_03960.
- NADP + D-3-Hydroxydodecanoyl-[acp] ⇌ NADPH + 3-oxododecanoyl-acp in the cytosol. (3R)-3-Hydroxydodecanoyl-[acyl-carrier-protein]:NADP+ oxidoreductase (EC 1.1.1.100, 2.3.1.85, 2.3.1.86), encoded by IDEEIE_03955 or IDEEIE_03955 or IDEEIE_05130.
- Dodecanoyl-ACP + Malonyl-acyl-carrierprotein- → CO2 + 3-oxotetradecanoyl-acp + ACP in the cytosol. dodecanoyl-[acyl-carrier-protein]:malonyl-[acyl-carrier-protein] C-acyltransferase (decarboxylating) (EC 2.3.1.179, 2.3.1.180, 2.3.1.41), encoded by IDEEIE_03935 or IDEEIE_03960.
- NADP + HMA ⇌ NADPH + 3-oxotetradecanoyl-acp in the cytosol. (3R)-3-Hydroxytetradecanoyl-[acyl-carrier-protein]:NADP+ oxidoreductase (EC 1.1.1.100, 2.3.1.85, 2.3.1.86), encoded by IDEEIE_03955 or IDEEIE_03955 or IDEEIE_05130.
- Myristoyl-ACP + Malonyl-acyl-carrierprotein- → CO2 + 3-oxohexadecanoyl-acp + ACP in the cytosol. Tetradecanoyl-[acyl-carrier protein]:malonyl-[acyl-carrier-protein] C-acyltransferase (decarboxylating) (EC 2.3.1.179, 2.3.1.180, 2.3.1.41), encoded by IDEEIE_03935 or IDEEIE_03960.
- NADP + R-3-hydroxypalmitoyl-acyl-carrierprotein- ⇌ NADPH + 3-oxohexadecanoyl-acp in the cytosol. (3R)-3-Hydroxypalmitoyl-[acyl-carrier-protein]:NADP+ oxidoreductase (EC 1.1.1.100, 2.3.1.85, 2.3.1.86), encoded by IDEEIE_03955 or IDEEIE_03955 or IDEEIE_05130.
- (R)-3-Hydroxybutanoyl-[acyl-carrier protein] ⇌ H2O + But-2-enoyl-[acyl-carrier protein] in the cytosol. (3R)-3-Hydroxybutanoyl-[acyl-carrier-protein] hydro-lyase (EC 4.2.1.58), encoded by IDEEIE_03970.
- NADH + 2 H+ + But-2-enoyl-[acyl-carrier protein] → NAD + Butyryl-ACP in the cytosol. Butyryl-[acyl-carrier protein]:malonyl-CoA C-acyltransferase(decarboxylating, oxoacyl- and enoyl-reducing) (EC 1.3.1.9, 2.3.1.86), encoded by IDEEIE_03945.
- HMA ⇌ H2O + (2E)-Tetradecenoyl-[acp] in the cytosol. (3R)-3-Hydroxypalmitoyl-[acyl-carrier-protein] hydro-lyase (EC 2.3.1.85, 2.3.1.86, 4.2.1.59), encoded by IDEEIE_03970.
- NADH + 2 H+ + (2E)-Tetradecenoyl-[acp] → NAD + Myristoyl-ACP in the cytosol. Tetradecanoyl-[acyl-carrier protein]:malonyl-CoA C-acyltransferase(decarboxylating, oxoacyl- and enoyl-reducing) (EC 1.3.1.9, 2.3.1.86), encoded by IDEEIE_03945.
- D-3-Hydroxyhexanoyl-[acp] ⇌ H2O + (2E)-Hexenoyl-[acp] in the cytosol. (3R)-3-Hydroxybutanoyl-[acyl-carrier-protein] hydro-lyase (EC 2.3.1.85, 2.3.1.86, 4.2.1.58), encoded by IDEEIE_03970.
- NADH + H+ + (2E)-Hexenoyl-[acp] → NAD + Hexanoyl-ACP in the cytosol. Hexanoyl-[acyl-carrier protein]:malonyl-CoA C-acyltransferase(decarboxylating, oxoacyl- and enoyl-reducing) (EC 1.3.1.9, 2.3.1.86), encoded by IDEEIE_03945.
- D-3-Hydroxydodecanoyl-[acp] ⇌ H2O + (2E)-Dodecenoyl-[acp] in the cytosol. (3R)-3-Hydroxybutanoyl-[acyl-carrier-protein] hydro-lyase (EC 2.3.1.85, 2.3.1.86, 4.2.1.58), encoded by IDEEIE_03970.
- NADH + 2 H+ + (2E)-Dodecenoyl-[acp] → NAD + Dodecanoyl-ACP in the cytosol. Dodecanoyl-[acyl-carrier protein]:malonyl-CoA C-acyltransferase(decarboxylating, oxoacyl- and enoyl-reducing) (EC 1.3.1.9, 2.3.1.86), encoded by IDEEIE_03945.
- ATP + Acetyl-CoA + H2CO3 → ADP + Phosphate + H+ + Malonyl-CoA in the cytosol. Acetyl-CoA:carbon-dioxide ligase (ADP-forming) (EC 6.4.1.2), encoded by IDEEIE_08060 or IDEEIE_08050 or IDEEIE_03980 or IDEEIE_08050.
- R-3-hydroxypalmitoyl-acyl-carrierprotein- ⇌ H2O + (2E)-Hexadecenoyl-[acp] in the cytosol. (3R)-3-Hydroxypalmitoyl-[acyl-carrier-protein] hydro-lyase (EC 2.3.1.85, 2.3.1.86, 4.2.1.61), encoded by IDEEIE_03970.
- NADH + H+ + (2E)-Hexadecenoyl-[acp] → NAD + hexadecanoyl-acp in the cytosol. Hexadecanoyl-[acyl-carrier protein]:malonyl-CoA C-acyltransferase(decarboxylating, oxoacyl- and enoyl-reducing) (EC 1.3.1.9, 2.3.1.86), encoded by IDEEIE_03945.
- (R)-3-Hydroxydecanoyl-[acyl-carrier protein] ⇌ H2O + H+ + (2E)-Decenoyl-[acp] in the cytosol. (3R)-3-Hydroxybutanoyl-[acyl-carrier-protein] hydro-lyase (EC 2.3.1.85, 2.3.1.86, 4.2.1.58), encoded by IDEEIE_03970.
- NADH + 2 H+ + (2E)-Decenoyl-[acp] → NAD + Decanoyl-ACP in the cytosol. Decanoyl-[acyl-carrier protein]:malonyl-CoA C-acyltransferase(decarboxylating, oxoacyl- and enoyl-reducing) (EC 1.3.1.9, 2.3.1.86), encoded by IDEEIE_03945.